SRR9206489.asm1 (Gibbons-Lab/2021_microbiome_course_data): Murein Recycling
Organism: an organism or community that the file does not name
34 reactions and 17 genes.
The model file names no subsystems; reactions are grouped by the subsystem or pathway that their identifiers have in BiGG, VMH, KEGG or MetaCyc, so a group may be only a fragment of its pathway.

1. D-alanine-D-alanine dipeptidase (ALAALAD), EC 3.4.13.22
   D-Alanyl-D-alanine + H2O -> 2 D-Alanine  (cytosol)
   Genes: k141_115_39

2. L-alanyl-gamma-glutamate epimerase (ALAGLUE), EC 5.1.1.20
   L-alanine-D-glutamate <-> L-alanine-L-glutamate  (cytosol)

3. L-alanyl-gamma-L-glutamate peptidase (LALGP), EC 3.4.13.18
   L-alanine-L-glutamate + H2O -> L-Alanine + L-Glutamate  (cytosol)
   Genes: k141_15_41 or k141_90_12

4. Murein D,D-endopeptidase (murein5px4p) (periplasm) (MDDEP3pp)
   H2O + Two disacharide linked murein units, pentapeptide crosslinked tetrapeptide (A2pm->D-ala) (middle of chain) -> Two linked disacharide pentapeptide and tetrapeptide murein units (uncrosslinked, middle of chain)  (periplasm)
   Genes: k141_86_143 or k141_90_32 or k141_93_73

5. Murein D,D-endopeptidase (murein4px4px4p) (periplasm) (MDDEP4pp)
   H2O + Three disacharide linked murein units (tetrapeptide crosslinked tetrapeptide (A2pm->D-ala) & tetrapeptide corsslinked tetrapeptide (A2pm->D-ala)) (middle of chain) -> Three disacharide linked murein units (tetrapeptide crosslinked tetrapeptide (A2pm->D-ala), one uncrosslinked tetrapaptide) (middle of chain)  (periplasm)
   Genes: k141_86_143 or k141_90_32 or k141_93_73

6. Murein lytic transglycosylase (murein4px4p4p) (periplasm) (MLTGY4pp)
   Three disacharide linked murein units (tetrapeptide crosslinked tetrapeptide (A2pm->D-ala), one uncrosslinked tetrapaptide) (middle of chain) -> N-Acetyl-D-glucosamine(anhydrous)N-Acetylmuramyl-tetrapeptide + Two disacharide linked murein units, tetrapeptide corsslinked tetrapeptide (A2pm->D-ala) (middle of chain)  (periplasm)
   Genes: k141_72_81 or k141_7_41 or k141_90_29

7. N-Acetyl-D-glucosamine(anhydrous)N-Acetylmuramyl-tetrapeptide amidase (periplasm) (AGM4PApp)
   N-Acetyl-D-glucosamine(anhydrous)N-Acetylmuramyl-tetrapeptide + H2O -> L-alanine-D-glutamate-meso-2,6-diaminoheptanedioate-D-alanine + N-Acetyl-D-glucosamine(anhydrous)N-Acetylmuramic acid  (periplasm)
   Genes: k141_64_4

8. Tetrapeptide L,D-carboxypeptidase (periplasm) (4PCPpp)
   L-alanine-D-glutamate-meso-2,6-diaminoheptanedioate-D-alanine + H2O -> L-alanine-D-glutamate-meso-2,6-diaminoheptanedioate + D-Alanine  (periplasm)
   Genes: k141_86_143

9. GlcNAc-anhMurNAc transport in via proton symport (periplasm) (AGMt2pp)
   N-Acetyl-D-glucosamine(anhydrous)N-Acetylmuramic acid [periplasm] + H+ [periplasm] -> N-Acetyl-D-glucosamine(anhydrous)N-Acetylmuramic acid [cytosol] + H+ [cytosol]
   Genes: k141_67_79

10. N-Acetyl-D-glucosamine(anhydrous)N-Acetylmuramyl beta -1,4-N-acetylglucosaminidase (AGMH)
   N-Acetyl-D-glucosamine(anhydrous)N-Acetylmuramic acid + H2O -> N-Acetyl-D-glucosamine + 1,6-anhydrous-N-Acetylmuramate  (cytosol)
   Genes: k141_121_115 or k141_70_18

11. N-acetylglucosamine kinase (ACGAMK), EC 2.7.1.59
   N-Acetyl-D-glucosamine + ATP -> N-Acetyl-D-glucosamine 6-phosphate + ADP + H+  (cytosol)

12. 1,6-anhydrous-N-Acetylmuramate kinase (ANHMK)
   1,6-anhydrous-N-Acetylmuramate + ATP + H2O -> N-acetylmuramate 6-phosphate + ADP + H+  (cytosol)

13. N-Acetyl-D-glucosamine(anhydrous)N-Acetylmuramyl-tetrapeptide L,D-carboxypeptidase (periplasmic) (AGM4PCPpp)
   N-Acetyl-D-glucosamine(anhydrous)N-Acetylmuramyl-tetrapeptide + H2O -> D-Alanine + N-Acetyl-D-glucosamine(anhydrous)N-Acetylmuramyl-tripeptide  (periplasm)
   Genes: k141_86_143

14. N-Acetyl-D-glucosamine(anhydrous)N-Acetylmuramyl-tripeptide amidase (periplasm) (AGM3PApp)
   N-Acetyl-D-glucosamine(anhydrous)N-Acetylmuramyl-tripeptide + H2O -> L-alanine-D-glutamate-meso-2,6-diaminoheptanedioate + N-Acetyl-D-glucosamine(anhydrous)N-Acetylmuramic acid  (periplasm)
   Genes: k141_64_4

15. GlcNAc-anhMurNAc tripeptide transport in via proton symport (periplasm) (AGM3Pt2pp)
   N-Acetyl-D-glucosamine(anhydrous)N-Acetylmuramyl-tripeptide [periplasm] + H+ [periplasm] -> N-Acetyl-D-glucosamine(anhydrous)N-Acetylmuramyl-tripeptide [cytosol] + H+ [cytosol]
   Genes: k141_67_79

16. N-Acetyl-D-glucosamine(anhydrous)N-Acetylmuramyl-tripeptide amidase (AGM3PA)
   N-Acetyl-D-glucosamine(anhydrous)N-Acetylmuramyl-tripeptide + H2O -> L-alanine-D-glutamate-meso-2,6-diaminoheptanedioate + N-Acetyl-D-glucosamine(anhydrous)N-Acetylmuramic acid  (cytosol)
   Genes: k141_64_4

17. UDP-N-acetylmuramate:L-alanyl-gamma-D-glutamyl-meso-diaminopimelate ligase (UM3PL)
   L-alanine-D-glutamate-meso-2,6-diaminoheptanedioate + ATP + UDP-N-acetylmuramate -> ADP + H+ + Phosphate + UDP-N-acetylmuramoyl-L-alanyl-D-gamma-glutamyl-meso-2,6-diaminopimelate  (cytosol)
   Genes: k141_78_27

18. N-Acetyl-D-glucosamine(anhydrous)N-Acetylmuramyl-tripeptide beta -1,4-N-acetylglucosaminidase (AGM3PH)
   N-Acetyl-D-glucosamine(anhydrous)N-Acetylmuramyl-tripeptide + H2O -> N-Acetyl-D-glucosamine + 1,6-anhydrous-N-Acetylmuramyl-tripeptide  (cytosol)
   Genes: k141_121_115 or k141_70_18

19. Anhydrous-N-Acetylmuramyl-tripeptide amidase (AM3PA)
   1,6-anhydrous-N-Acetylmuramyl-tripeptide + H2O -> L-alanine-D-glutamate-meso-2,6-diaminoheptanedioate + 1,6-anhydrous-N-Acetylmuramate  (cytosol)
   Genes: k141_64_4

20. GlcNAc-anhMurNAc tetrapeptide transport in via proton symport (periplasm) (AGM4Pt2pp)
   N-Acetyl-D-glucosamine(anhydrous)N-Acetylmuramyl-tetrapeptide [periplasm] + H+ [periplasm] -> N-Acetyl-D-glucosamine(anhydrous)N-Acetylmuramyl-tetrapeptide [cytosol] + H+ [cytosol]
   Genes: k141_67_79

21. N-Acetyl-D-glucosamine(anhydrous)N-Acetylmuramyl-tetrapeptide amidase (AGM4PA)
   N-Acetyl-D-glucosamine(anhydrous)N-Acetylmuramyl-tetrapeptide + H2O -> L-alanine-D-glutamate-meso-2,6-diaminoheptanedioate-D-alanine + N-Acetyl-D-glucosamine(anhydrous)N-Acetylmuramic acid  (cytosol)
   Genes: k141_64_4

22. Tetrapeptide L,D-carboxypeptidase (4PCP)
   L-alanine-D-glutamate-meso-2,6-diaminoheptanedioate-D-alanine + H2O -> L-alanine-D-glutamate-meso-2,6-diaminoheptanedioate + D-Alanine  (cytosol)
   Genes: k141_26_36

23. UDP-N-acetylmuramate:L-alanyl-gamma-D-glutamyl-meso-diaminopimelate-D-alanine ligase (UM4PL)
   L-alanine-D-glutamate-meso-2,6-diaminoheptanedioate-D-alanine + ATP + UDP-N-acetylmuramate -> ADP + H+ + Phosphate + UDP-N-acetylmuramoyl-L-alanyl-D-gamma-glutamyl-meso-2,6-diaminopimelate-D-alanine  (cytosol)
   Genes: k141_78_27

24. UDP-N-acetylmuramoyl-L-alanyl-D-gamma-glutamyl-meso-2,6-diaminopimelate-D-alanine L,D-carboxypeptidase (UM4PCP)
   H2O + UDP-N-acetylmuramoyl-L-alanyl-D-gamma-glutamyl-meso-2,6-diaminopimelate-D-alanine -> D-Alanine + UDP-N-acetylmuramoyl-L-alanyl-D-gamma-glutamyl-meso-2,6-diaminopimelate  (cytosol)
   Genes: k141_26_36

25. N-Acetyl-D-glucosamine(anhydrous)N-Acetylmuramyl-tetrapeptide L,D-carboxypeptidase (AGM4PCP)
   N-Acetyl-D-glucosamine(anhydrous)N-Acetylmuramyl-tetrapeptide + H2O -> D-Alanine + N-Acetyl-D-glucosamine(anhydrous)N-Acetylmuramyl-tripeptide  (cytosol)
   Genes: k141_26_36

26. N-Acetyl-D-glucosamine(anhydrous)N-Acetylmuramyl-tetrapeptide beta -1,4-N-acetylglucosaminidase (AGM4PH)
   N-Acetyl-D-glucosamine(anhydrous)N-Acetylmuramyl-tetrapeptide + H2O -> N-Acetyl-D-glucosamine + 1,6-anhydrous-N-Acetylmuramyl-tetrapeptide  (cytosol)
   Genes: k141_121_115 or k141_70_18

27. Anhydrous-N-Acetylmuramyl-tetrapeptide amidase (AM4PA)
   1,6-anhydrous-N-Acetylmuramyl-tetrapeptide + H2O -> L-alanine-D-glutamate-meso-2,6-diaminoheptanedioate-D-alanine + 1,6-anhydrous-N-Acetylmuramate  (cytosol)
   Genes: k141_64_4

28. Anhydrous-N-Acetylmuramyl-tetrapeptide L,D-carboxypeptidase (AM4PCP)
   1,6-anhydrous-N-Acetylmuramyl-tetrapeptide + H2O -> D-Alanine + 1,6-anhydrous-N-Acetylmuramyl-tripeptide  (cytosol)
   Genes: k141_26_36

29. Murein D,D-endopeptidase (murein4px4p) (periplasm) (MDDEP1pp)
   H2O + Two disacharide linked murein units, tetrapeptide corsslinked tetrapeptide (A2pm->D-ala) (middle of chain) -> Two linked disacharide tetrapeptide murein units (uncrosslinked, middle of chain)  (periplasm)
   Genes: k141_86_143 or k141_90_32 or k141_93_73

30. Murein lytic transglycosylase (murein4p4p) (periplasm) (MLTGY1pp)
   Two linked disacharide tetrapeptide murein units (uncrosslinked, middle of chain) -> 2 N-Acetyl-D-glucosamine(anhydrous)N-Acetylmuramyl-tetrapeptide  (periplasm)
   Genes: k141_72_81 or k141_7_41 or k141_90_29

31. Murein L,D-endopeptidase (murein3px3p) (periplasm) (MLDEP1pp)
   H2O + Two disacharide linked murein units, tripeptide crosslinked tripeptide (A2pm->A2pm) (middle of chain) -> Two linked disacharide tripeptide murein units (uncrosslinked, middle of chain)  (periplasm)
   Genes: k141_52_12 or k141_67_147 or k141_90_32

32. Murein lytic transglycosylase (murein3p3p) (periplasm) (MLTGY3pp)
   Two linked disacharide tripeptide murein units (uncrosslinked, middle of chain) -> 2 N-Acetyl-D-glucosamine(anhydrous)N-Acetylmuramyl-tripeptide  (periplasm)
   Genes: k141_72_81 or k141_7_41 or k141_90_29

33. Murein L,D-endopeptidase (murein5px3p) (periplasm) (MLDEP2pp)
   H2O + Two disacharide linked murein units, pentapeptide corsslinked tripeptide (A2pm->A2pm) (middle of chain) -> Two linked disacharide pentapeptide and tripeptide murein units (uncrosslinked, middle of chain)  (periplasm)
   Genes: k141_52_12 or k141_67_147 or k141_90_32

34. Murein lytic transglycosylase (murein4p3p) (periplasm) (MLTGY2pp)
   Two linked disacharide tetrapeptide and tripeptide murein units (uncrosslinked, middle of chain) -> N-Acetyl-D-glucosamine(anhydrous)N-Acetylmuramyl-tripeptide + N-Acetyl-D-glucosamine(anhydrous)N-Acetylmuramyl-tetrapeptide  (periplasm)
   Genes: k141_72_81 or k141_7_41 or k141_90_29